Propanoate metabolism in Streptococcus mutans KK21
Subsystem of AGORA2 Streptococcus mutans KK21, a genome-scale metabolic model of Streptococcus mutans KK21, version 2.01. It holds 9 reactions and 16 genes.

reaction | equation | compartment | EC | gene rule | PMID
2HBO: 2-Hydroxybutyrate:NAD+ Oxidoreductase | 2-Hydroxybutyrate + NAD+ <-> 2-Oxobutanoate + H+ + NADH | cytosol | 1.1.1.27 | I6L88_RS03870 [WP_002262228.1] or D817_RS04695 | -
OBTFL: 2-Oxobutanoate formate lyase | 2-Oxobutanoate + CoA -> Formate + Propanoyl-CoA | cytosol | 2.3.1.54 | D817_RS07855 or D817_RS07450 | -
PTA2: Phosphate acetyltransferase | phosphate + Propanoyl-CoA -> CoA + Propanoyl phosphate | cytosol | 2.3.1.8 | WP_002262295.1 or D817_RS05015 | -
PPAKr: Propionate kinase | ADP + Propanoyl phosphate <-> ATP + Propionate | cytosol | 2.7.2.1 | D817_RS00850 or D817_RS03850 or I6L88_RS00060 [WP_002263443.1] or WP_002263147.1 | -
PYRCT: S 2 Methyl 3 oxopropanoyl CoA pyruvate carboxyltransferase | (S)-methylmalonyl-CoA(5-) + Pyruvate <-> Oxaloacetate + Propanoyl-CoA | cytosol | - | WP_002262007.1 or D817_RS05840 | -
MALCOAPYRCT: Malonyl CoA pyruvate carboxytransferase | Malonyl-CoA + Pyruvate <-> Acetyl-CoA + Oxaloacetate | cytosol | - | WP_002262007.1 or D817_RS05840 | -
AACOAT: Acetoacetyl Coenzyme A:Acetate Coa-Transferase | Acetoacetate + ATP + CoA -> Acetoacetyl-CoA + AMP + Diphosphate | cytosol | 6.2.1.16 | unknown gene and D817_RS03655 | -
BFAPT: ATP:branched-chain-fatty-acid 1-phosphotransferase | ATP + H+ + Isobutyrate, 2-Methylpropanoate <-> 2-Methylpropanoyl phosphate + ADP | cytosol | - | WP_002262528.1 | -
MMSAD5: 3-Oxopropanoate:NADP+ oxidoreductase (decarboxylating, CoA-acetylating) | CoA + 3-oxopropanoate + NADP+ <-> H+ + Malonyl-CoA + NADPH | cytosol | - | D817_RS05270 or I6L88_RS04405 [WP_002263802.1] | -

Genes: I6L88_RS03870, D817_RS04695, D817_RS03655, WP_002262528.1, WP_002262007.1, D817_RS05840, D817_RS05270, I6L88_RS04405, D817_RS07855, D817_RS07450, D817_RS00850, D817_RS03850, I6L88_RS00060, WP_002263147.1, WP_002262295.1, D817_RS05015